Cysteine and methionine metabolism in [Eubacterium] siraeum DSM 15702
Subsystem of . (ModelSEED/MicrobiomeNotebooks), a genome-scale metabolic model of [Eubacterium] siraeum DSM 15702. It holds 16 reactions and 15 genes.
The model file names no subsystems; reactions are grouped by the subsystem or pathway that their identifiers have in BiGG, VMH, KEGG or MetaCyc, so a group may be only a fragment of its pathway.

1. acetyl-CoA:L-serine O-acetyltransferase, EC 2.3.1.30
   Acetyl-CoA + L-Serine -> CoA + O-Acetyl-L-serine  (cytosol)
   Genes: EIBLKL_10350

2. O3-acetyl-L-serine:hydrogen-sulfide 2-amino-2-carboxyethyltransferase, EC 2.5.1.47, 2.5.1.65
   H2S + O-Acetyl-L-serine -> Acetate + L-Cysteine  (cytosol)
   Genes: EIBLKL_11700

3. L-Cysteine:2-oxoglutarate aminotransferase, EC 2.6.1.1, 2.6.1.3
   2-Oxoglutarate + L-Cysteine <-> L-Glutamate + Mercaptopyruvate  (cytosol)
   Genes: EIBLKL_01505 or EIBLKL_05025

4. L-Cysteate:2-oxoglutarate aminotransferase, EC 2.6.1.1
   2-Oxoglutarate + L-Cysteate <-> L-Glutamate + 3-Sulfopyruvate  (cytosol)
   Genes: EIBLKL_01505 or EIBLKL_05025

5. O-Succinyl-L-homoserine succinate-lyase (adding cysteine), EC 2.5.1.48, 4.2.99.9
   L-Cysteine + O-Succinyl-L-homoserine -> Succinate + H+ + (2R)-2-azaniumyl-4-{[(2R)-2-azaniumyl-2-carboxylatoethyl]sulfanyl}butanoate  (cytosol)
   Genes: EIBLKL_01015 or EIBLKL_11625 or EIBLKL_12030

6. S-Adenosyl-L-homocysteine hydrolase, EC 3.3.1.1
   H2O + S-Adenosyl-homocysteine -> Homocysteine + Adenosine  (cytosol)
   Genes: EIBLKL_03055

7. 5-Methyltetrahydrofolate:L-homocysteine S-methyltransferase, EC 2.1.1.13
   Homocysteine + 5-Methyltetrahydrofolate <-> L-Methionine + Tetrahydrofolate  (cytosol)
   Genes: EIBLKL_02100 or EIBLKL_07990 or EIBLKL_02105

8. ATP:L-methionine S-adenosyltransferase, EC 2.5.1.6
   H2O + ATP + L-Methionine -> Phosphate + PPi + S-Adenosyl-L-methionine + H+  (cytosol)
   Genes: EIBLKL_10270

9. S-adenosyl-L-methionine carboxy-lyase [(5-deoxy-5-adenosyl)(3-aminopropyl)methylsulfonium-forming], EC 4.1.1.50
   S-Adenosyl-L-methionine + H+ -> CO2 + S-Adenosylmethioninamine  (cytosol)
   Genes: EIBLKL_00690

10. S-Adenosylmethioninamine:putrescine 3-aminopropyltransferase, EC 2.5.1.16
   Putrescine + S-Adenosylmethioninamine -> H+ + 5-Methylthioadenosine + Spermidine  (cytosol)
   Genes: EIBLKL_00705

11. L-methionine methanethiol-lyase (deaminating;2-oxobutanoate-forming), EC 4.4.1.11
   H2O + L-Methionine <-> NH3 + 2-Oxobutyrate + MTTL  (cytosol)
   Genes: EIBLKL_12030

12. Succinyl-CoA:L-homoserine O-succinyltransferase, EC 2.3.1.46
   Succinyl-CoA + L-Homoserine -> CoA + O-Succinyl-L-homoserine  (cytosol)
   Genes: EIBLKL_06485

13. O4-succinyl-L-homoserine:hydrogen sulfide S-(3-amino-3-carboxypropyl)transferase, EC 2.5.1.-, 2.5.1.48
   H2S + O-Succinyl-L-homoserine -> Succinate + Homocysteine  (cytosol)
   Genes: EIBLKL_01015 or EIBLKL_11625 or EIBLKL_12030

14. Acetyl-CoA:L-homoserine O-acetyltransferase, EC 2.3.1.31
   Acetyl-CoA + L-Homoserine -> CoA + O-Acetyl-L-homoserine  (cytosol)

15. O-acetyl-L-homoserine acetate-lyase (L-homocysteine forming)
   H2S2O3 + O-Acetyl-L-homoserine + trdrd -> Acetate + H+ + Sulfite + Homocysteine + trdox  (cytosol)
   Genes: EIBLKL_01015 or EIBLKL_11625 or EIBLKL_12030

16. O-acetyl-L-homoserine:hydrogen sulfide S-(3-amino-3-carboxypropyl)transferase, EC 2.5.1.49, 4.2.99.10
   H2S + O-Acetyl-L-homoserine -> Acetate + Homocysteine  (cytosol)
   Genes: EIBLKL_01015 or EIBLKL_11625 or EIBLKL_12030